Pentose phosphate pathway in Eggerthella lenta
Subsystem of Eggerthella_lenta_ATCC_25559 (turnbaughlab/2022_Elenta_metabolicReconstructions), a genome-scale metabolic model of Eggerthella lenta. It holds 11 reactions and 22 genes.

1. Sedoheptulose 1,7-bisphosphate D-glyceraldehyde-3-phosphate-lyase (FBA3), EC 4.1.2, 4.1.2.13
   Sedoheptulose 1,7-bisphosphate <-> Dihydroxyacetone phosphate + D-Erythrose 4-phosphate  (cytosol)
   Genes: Eggerthella_lenta_ATCC25559.CDS.1543_CDS or Eggerthella_lenta_ATCC25559.CDS.1543

2. Transaldolase (TALA), EC 2.2.1.2
   Glyceraldehyde 3-phosphate + Sedoheptulose 7-phosphate <-> D-Erythrose 4-phosphate + D-Fructose 6-phosphate  (cytosol)
   Genes: Eggerthella_lenta_ATCC25559.CDS.2660_CDS or Eggerthella_lenta_ATCC25559.CDS.2660

3. Transketolase (TKT2), EC 2.2.1.1
   D-Erythrose 4-phosphate + D-xylulose 5-phosphate(2-) <-> D-Fructose 6-phosphate + Glyceraldehyde 3-phosphate  (cytosol)
   Genes: (Eggerthella_lenta_ATCC25559.CDS.1672 or Eggerthella_lenta_ATCC25559.CDS.1672_CDS) or (Eggerthella_lenta_ATCC25559.CDS.1673_CDS or Eggerthella_lenta_ATCC25559.CDS.1673)

4. Transketolase (TKT1), EC 2.2.1.1
   alpha-D-Ribose 5-phosphate + D-xylulose 5-phosphate(2-) <-> Glyceraldehyde 3-phosphate + Sedoheptulose 7-phosphate  (cytosol)
   Genes: (Eggerthella_lenta_ATCC25559.CDS.1672_CDS or Eggerthella_lenta_ATCC25559.CDS.1672) or (Eggerthella_lenta_ATCC25559.CDS.1673 or Eggerthella_lenta_ATCC25559.CDS.1673_CDS)

5. beta-D-Glucose:NAD+ 1-oxoreductase (GNOX)
   beta D-glucose + NAD+ <-> Gluconolactone + H+ + NADH  (cytosol)
   Genes: (Eggerthella_lenta_ATCC25559.CDS.1852_CDS or Eggerthella_lenta_ATCC25559.CDS.1852) or (Eggerthella_lenta_ATCC25559.CDS.1852 or Eggerthella_lenta_ATCC25559.CDS.1852_CDS)

6. beta-D-Glucose:NADP+ 1-oxoreductase (GNOXy)
   beta D-glucose + NADP+ <-> Gluconolactone + H+ + NADPH  (cytosol)
   Genes: (Eggerthella_lenta_ATCC25559.CDS.1852_CDS or Eggerthella_lenta_ATCC25559.CDS.1852) or (Eggerthella_lenta_ATCC25559.CDS.1852 or Eggerthella_lenta_ATCC25559.CDS.1852_CDS)

7. 6-Phosphogluconolactonase (PGL), EC 3.1.1.31
   6-phospho-D-glucono-1,5-lactone + H2O -> 6-Phospho-D-gluconate + H+  (cytosol)
   Genes: Eggerthella_lenta_ATCC25559.CDS.3338_CDS or Eggerthella_lenta_ATCC25559.CDS.3338

8. Phosphoribosylpyrophosphate Synthetase (PRPPS), EC 2.7.6.1
   ATP + alpha-D-Ribose 5-phosphate <-> AMP + H+ + 5-Phospho-alpha-D-ribose 1-diphosphate  (cytosol)
   Genes: Eggerthella_lenta_ATCC25559.CDS.2154_CDS or Eggerthella_lenta_ATCC25559.CDS.2154

9. D-Ribulokinase (RBK_D)
   ATP + D-ribulose -> ADP + H+ + D-ribulose 5-phosphate(2-)  (cytosol)
   Genes: Eggerthella_lenta_ATCC25559.CDS.1494 or Eggerthella_lenta_ATCC25559.CDS.1494_CDS

10. Ribulose 5-Phosphate 3-Epimerase (RPE), EC 5.1.3.1
   D-ribulose 5-phosphate(2-) <-> D-xylulose 5-phosphate(2-)  (cytosol)
   Genes: (Eggerthella_lenta_ATCC25559.CDS.387_CDS or Eggerthella_lenta_ATCC25559.CDS.387) or (Eggerthella_lenta_ATCC25559.CDS.1720 or Eggerthella_lenta_ATCC25559.CDS.1720_CDS)

11. Ribose-5-Phosphate Isomerase (RPI), EC 5.3.1.6
   alpha-D-Ribose 5-phosphate <-> D-ribulose 5-phosphate(2-)  (cytosol)
   Genes: Eggerthella_lenta_ATCC25559.CDS.2111 or Eggerthella_lenta_ATCC25559.CDS.2111_CDS

Genes: Eggerthella_lenta_ATCC25559.CDS.1543_CDS, Eggerthella_lenta_ATCC25559.CDS.1543, Eggerthella_lenta_ATCC25559.CDS.1852_CDS, Eggerthella_lenta_ATCC25559.CDS.1852, Eggerthella_lenta_ATCC25559.CDS.3338_CDS, Eggerthella_lenta_ATCC25559.CDS.3338, Eggerthella_lenta_ATCC25559.CDS.2154_CDS, Eggerthella_lenta_ATCC25559.CDS.2154, Eggerthella_lenta_ATCC25559.CDS.1494, Eggerthella_lenta_ATCC25559.CDS.1494_CDS, Eggerthella_lenta_ATCC25559.CDS.387_CDS, Eggerthella_lenta_ATCC25559.CDS.387, Eggerthella_lenta_ATCC25559.CDS.1720, Eggerthella_lenta_ATCC25559.CDS.1720_CDS, Eggerthella_lenta_ATCC25559.CDS.2111, Eggerthella_lenta_ATCC25559.CDS.2111_CDS, Eggerthella_lenta_ATCC25559.CDS.2660_CDS, Eggerthella_lenta_ATCC25559.CDS.2660, Eggerthella_lenta_ATCC25559.CDS.1672_CDS, Eggerthella_lenta_ATCC25559.CDS.1672, Eggerthella_lenta_ATCC25559.CDS.1673, Eggerthella_lenta_ATCC25559.CDS.1673_CDS